# Cardiolipin Biosynthesis CL(8:0/10:0/15:0/i-17:0) (SMP0304289)

Organism: Mus musculus
Category: Metabolite Pathway / Metabolic

## Reactions among these elements
1. Dihydroxyacetone phosphate + NADH => Glycerol 3-phosphate + NAD; catalysed by Glycerol-3-phosphate dehydrogenase [NAD(+)], cytoplasmic (Gpd1)
2. Octanoyl-CoA + Glycerol 3-phosphate => Coenzyme A + LysoPA(8:0/0:0); catalysed by Glycerol-3-phosphate acyltransferase (Gpam)

## Proteins
Glycerol-3-phosphate dehydrogenase [NAD(+)], cytoplasmic (Gpd1, P13707); Glycerol-3-phosphate dehydrogenase [NAD(+)], cytoplasmic (Gpd1, Q5DTS5); 1-Acyl-sn-glycerol-3-phosphate acyltransferase epsilon (Agpat5, Q9D1E8); 1-acyl-sn-glycerol-3-phosphate acyltransferase epsilon (Agpat5, Q8CGN6); Phosphatidate cytidylyltransferase 2 (Cds2, Q99L43); Phosphatidate cytidylyltransferase 2 (Cds2, Q6NSU1); CDP-diacylglycerol--glycerol-3-phosphate 3-phosphatidyltransferase, mitochondrial (Pgs1, Q8BHF7); CDP-diacylglycerol--glycerol-3-phosphate 3-phosphatidyltransferase, mitochondrial (Pgs1, Q8R4R7); Phosphatidylglycerophosphatase and protein-tyrosine phosphatase 1 (Ptpmt1, Q66GT5); Phosphatidylglycerophosphatase and protein-tyrosine phosphatase 1 (Ptpmt1, Q9D622); Glycerol-3-phosphate acyltransferase; Cardiolipin synthase

## Genes in the diagram
Gpam, Crls1

## Metabolites
Coenzyme A; Cytidine monophosphate; Cytidine triphosphate; Decanoyl-CoA; Dihydroxyacetone phosphate; Glycerol 3-phosphate; Hydrogen Ion; LysoPA(8:0/0:0); NAD; NADH; Octanoyl-CoA; PA(8:0/10:0); PG(16:0/16:0); Phosphate; Pyrophosphate; Water

## Description
Cardiolipin (CL) is an important component of the inner mitochondrial membrane where it constitutes about 20% of the total lipid composition. It is essential for the optimal function of numerous enzymes that are involved in mitochondrial energy metabolism (Wikipedia). Cardiolipin biosynthesis occurs mainly in the mitochondria, but there also exists an alternative synthesis route for CDP-diacylglycerol that takes place in the endoplasmic reticulum. This second route may supplement this pathway. All membrane-localized enzymes are coloured dark green in the image. First, dihydroxyacetone phosphate (or glycerone phosphate) from glycolysis is used by the cytosolic enzyme glycerol-3-phosphate dehydrogenase [NAD(+)] to synthesize sn-glycerol 3-phosphate. Second, the mitochondrial outer membrane enzyme glycerol-3-phosphate acyltransferase esterifies an acyl-group to the sn-1 position of sn-glycerol 3-phosphate to form 1-acyl-sn-glycerol 3-phosphate (lysophosphatidic acid or LPA). Third, the enzyme 1-acyl-sn-glycerol-3-phosphate acyltransferase converts LPA into phosphatidic acid (PA or 1,2-diacyl-sn-glycerol 3-phosphate) by esterifying an acyl-group to the sn-2 position of the glycerol backbone. PA is then transferred to the inner mitochondrial membrane to continue cardiolipin synthesis. Fourth, magnesium-dependent phosphatidate cytidylyltransferase catalyzes the conversion of PA into CDP-diacylglycerol. Fifth, CDP-diacylglycerol--glycerol-3-phosphate 3-phosphatidyltransferase synthesizes phosphatidylglycerophosphate (PGP). Sixth, phosphatidylglycerophosphatase and protein-tyrosine phosphatase dephosphorylates PGP to form phosphatidylglycerol (PG). Last, cardiolipin synthase catalyzes the synthesis of cardiolipin by transferring a phosphatidyl group from a second CDP-diacylglycerol to PG. It requires a divalent metal cation cofactor.

## References
PMID 3027100, PMID 3755721, PMID 3015943, PMID 1721057, PMID 16682971, PMID 16141072